A KEGG organism pathway
Organism: Salmonella enterica subsp. enterica serovar Gallinarum/pullorum RKS5078 (Prokaryotes > Bacteria > Enterobacteria > Salmonella)
The steps and any description are KEGG's general ones. This genome's genes are matched to them by orthology.

## Reactions
  L-Selenocysteine => L-Alanine + Hydrogen selenide. L-Selenocysteine + Reduced acceptor <=> Hydrogen selenide + L-Alanine + Acceptor (R03599, EC 4.4.1.16). Catalysed by cysteine desulfurase / selenocysteine lyase: sufS (SPUL_1190).
  Hydrogen selenide => Selenophosphoric acid. ATP + Hydrogen selenide + H2O <=> AMP + Selenophosphoric acid + Orthophosphate (R03595, EC 2.7.9.3). Catalysed by selenide, water dikinase: selD (SPUL_1111).
  L-Seryl-tRNA(Sec) + Selenophosphoric acid => L-Selenocysteinyl-tRNA(Sec). L-Seryl-tRNA(Sec) + Selenophosphoric acid <=> L-Selenocysteinyl-tRNA(Sec) + Orthophosphate (R08219, EC 2.9.1.1). Catalysed by L-seryl-tRNA(Ser) seleniumtransferase: selA (SPUL_3882), SPUL_4419.
  Selenate => Adenylyl selenate. ATP + Selenate <=> Diphosphate + Adenylyl selenate (R04929, EC 2.7.7.4). Catalysed by sulfate adenylyltransferase subunit 1: cysN (SPUL_2933); sulfate adenylyltransferase subunit 2: cysD (SPUL_2934).
  L-Selenocysteine => L-Selenocystathionine. O-Phosphorylhomoserine + L-Selenocysteine <=> L-Selenocystathionine + Orthophosphate (R04944, EC 2.5.1.48). Catalysed by cystathionine gamma-synthase: metB (SPUL_3561).
  L-Selenocystathionine => Selenohomocysteine. L-Selenocystathionine + H2O <=> Selenohomocysteine + Ammonia + Pyruvate (R04941, EC 4.4.1.13). Catalysed by cysteine-S-conjugate beta-lyase: metC (SPUL_3168); cysteine-S-conjugate beta-lyase: SPUL_1365.
  Selenohomocysteine => L-Selenomethionine. Selenohomocysteine + 5-Methyltetrahydropteroyltri-L-glutamate <=> L-Selenomethionine + Tetrahydropteroyltri-L-glutamate (R09365, EC 2.1.1.13, 2.1.1.14). Catalysed by 5-methyltetrahydrofolate--homocysteine methyltransferase: metH (SPUL_4195); 5-methyltetrahydropteroyltriglutamate--homocysteine methyltransferase: metE (SPUL_3468).
  L-Selenomethionine => Selenomethionyl-tRNA(Met). ATP + L-Selenomethionine + tRNA(Met) <=> AMP + Diphosphate + Selenomethionyl-tRNA(Met) (R04773, EC 6.1.1.10). Catalysed by methionyl-tRNA synthetase: metG (SPUL_0736).
  L-Selenocysteine => L-Selenocystathionine. O-Succinyl-L-homoserine + L-Selenocysteine <=> L-Selenocystathionine + Succinate (R04946, EC 2.5.1.48). Catalysed by cystathionine gamma-synthase: metB.
  Selenate => Selenite. Selenite + H2O + Ferricytochrome c <=> Selenate + Ferrocytochrome c (R07229, EC 1.97.1.9). Catalysed by Tat-targeted selenate reductase subunit YnfF: SPUL_1314.
  Selenite => Hydrogen selenide. Hydrogen selenide + 3 NADP+ + 3 H2O <=> Selenite + 3 NADPH + 5 H+ (R03596, EC 1.8.1.9). Catalysed by thioredoxin reductase (NADPH): trxB (SPUL_2050).
  Methylselenic acid => Methaneselenol. 2 NADPH + 2 H+ + Methylselenic acid <=> 2 NADP+ + 2 H2O + Methaneselenol (R09372, EC 1.8.1.9). Catalysed by thioredoxin reductase (NADPH): trxB.

## Compounds on the reference map, across all species
Protein; L-Alanine; Hydrogen selenide; Dimethyl selenide; Selenophosphoric acid; L-Selenomethionine; Selenomethionyl-tRNA(Met); Selenite; Adenylyl selenate; L-Selenocysteine; Se-Methyl-L-selenocysteine; Se-Methylselenomethionine; gamma-Glutamyl-Se-methylselenocysteine; Selenate; Selenohomocysteine; L-Selenocystathionine; Methaneselenol; L-Seryl-tRNA(Sec); L-Selenocysteinyl-tRNA(Sec); O-Phosphoseryl-tRNA(Sec); Selenodiglutathione; Glutathioselenol; Trimethylselenonium; 1-Methylseleno-N-acetyl-D-galactosamine; Methylselenic acid; Methylselenopyruvate; Methylselenocysteine Se-oxide

The pathway described above: Selenocompound metabolism - Salmonella enterica subsp. enterica serovar Gallinarum/pullorum RKS5078
KEGG pathway sel00450
Class: Metabolism > Metabolism of other amino acids
